Nucleotide interconversion in Helicobacter pylori HPAG1
Subsystem of AGORA2 Helicobacter pylori HPAG1, a genome-scale metabolic model of Helicobacter pylori HPAG1, version 2.01. It holds 52 reactions and 28 genes.
Reactions are grouped by the subsystem they have in other AGORA2 strains.

1. 2,3-Cyclic UMP 3-nucleotidohydrolase (23PDE2), EC 3.1.4.16
   2,3-cyclic UMP(1-) + H2O -> 3-UMP(2-) + H+  (cytoplasm)
   Genes: HPAG1_RS00560 or WP_001228593.1

2. 2,3-Cyclic CMP 3-nucleotidohydrolase (23PDE4), EC 3.1.4.16
   2,3-Cyclic CMP + H2O -> 3-cmp + H+  (cytoplasm)
   Genes: WP_001228593.1 or HPAG1_RS00560

3. 2,3-Cyclic AMP 3-nucleotidohydrolase (23PDE7), EC 3.1.4.16
   2,3-Cyclic AMP + H2O -> 3-AMP(2-) + H+  (cytoplasm)
   Genes: HPAG1_RS00560 or WP_001228593.1

4. 2,3-Cyclic GMP 3-nucleotidohydrolase (23PDE9), EC 3.1.4.16
   2,3-Cyclic GMP + H2O -> 3-GMP + H+  (cytoplasm)
   Genes: HPAG1_RS00560 or WP_001228593.1

5. Adenylate Kinase (ADK1), EC 2.7.4.3
   AMP + ATP <-> 2 ADP  (cytoplasm)
   Genes: 357544.13.621_17.peg

6. adenylate kinase (Inorganic triphosphate) (ADK2), EC 2.7.4.3
   AMP + triphosphate(5-) <-> ADP + Diphosphate  (cytoplasm)
   Genes: WP_000811295.1 or HPAG1_RS03040

7. Adentylate Kinase (GTP) (ADK3), EC 2.7.4.10, 2.7.4.4
   AMP + GTP <-> ADP + GDP  (cytoplasm)
   Genes: 357544.13.621_17.peg

8. Adenosine Kinase (ADNK1), EC 2.7.1.20, 2.7.1.74
   Adenosine + ATP -> ADP + AMP + H+  (cytoplasm)
   Genes: WP_000243275.1 or HPAG1_RS04115

9. 3, 5-Bisphosphate Nucleotidase (BPNT), EC 3.1.3.7, 3.1.3.97
   H2O + adenosine 3,5-bismonophosphate(4-) -> AMP + phosphate  (cytoplasm)

10. Cytidylate Kinase (CMP) (CYTK1), EC 2.7.4.14, 2.7.4.25
   ATP + CMP <-> ADP + CDP  (cytoplasm)

11. adenylate kinase (CTP) (ADK5)
   AMP + CTP <-> ADP + CDP  (cytoplasm)
   Genes: 357544.13.621_17.peg

12. Nucleoside-Diphosphate Kinase (ATP:CDP) (NDPK3), EC 2.7.4.6
   ATP + CDP <-> ADP + CTP  (cytoplasm)
   Genes: HPAG1_RS01005 or ndk [WP_000813730.1]

13. dCTP deaminase (DCTPD2), EC 3.5.4.13
   CTP + H2O + H+ -> Ammonium + UTP  (cytoplasm)
   Genes: WP_000523102.1 or HPAG1_RS05170

14. CTP Synthase (NH3) (CTPS1), EC 6.3.4.2
   ATP + Ammonium + UTP -> ADP + CTP + 2 H+ + phosphate  (cytoplasm)
   Genes: HPAG1_RS01785

15. Nucleoside-Diphosphate Kinase (ATP:UDP) (NDPK2), EC 2.7.4.6
   ATP + UDP <-> ADP + UTP  (cytoplasm)
   Genes: 357544.13.203_16.peg

16. Uridine triphosphate:AMP phosphotransferase (UTPATPT), EC 2.7.4.10
   AMP + UTP <-> ADP + UDP  (cytoplasm)
   Genes: 357544.13.621_17.peg

17. Ribonucleoside-Diphosphate Reductase (CDP) (RNDR3), EC 1.17.4.1
   CDP + Reduced thioredoxin -> dCDP + H2O + Oxidized thioredoxin  (cytoplasm)
   Genes: HPAG1_RS05210 or HPAG1_RS03340

18. adenylate kinase (dCTP) (ADK8)
   AMP + dCTP <-> ADP + dCDP  (cytoplasm)
   Genes: 357544.13.621_17.peg

19. Nucleoside-Diphosphate Kinase (ATP:dCDP) (NDPK7), EC 2.7.4.6
   ATP + dCDP <-> ADP + dCTP  (cytoplasm)
   Genes: HPAG1_RS01005 or ndk [WP_000813730.1]

20. dCTP deaminase (DCTPD), EC 3.5.4.13
   dCTP + H2O + H+ -> dUTP + Ammonium  (cytoplasm)
   Genes: WP_000523102.1 or HPAG1_RS05170

21. adenylate kinase (dUTP) (ADK11)
   AMP + dUTP <-> ADP + dUDP  (cytoplasm)
   Genes: 357544.13.621_17.peg

22. Nucleoside-Diphosphate Kinase (ATP:dUDP) (NDPK6), EC 2.7.4.6
   ATP + dUDP <-> ADP + dUTP  (cytoplasm)
   Genes: HPAG1_RS01005 or ndk [WP_000813730.1]

23. ATP:dUMP Phosphotransferase (URIDK3), EC 3.2.1.18
   ATP + dUMP <-> ADP + dUDP  (cytoplasm)
   Genes: WP_000551229.1 or HPAG1_RS01680

24. Deoxyguanylate Kinase (dGMP:ATP) (DGK1), EC 2.7.4.12, 2.7.4.13, 2.7.4.8
   ATP + dGMP <-> ADP + dGDP  (cytoplasm)
   Genes: WP_000551229.1 or HPAG1_RS01680 or HPAG1_RS01680 or WP_000551229.1

25. adenylate kinase (dGTP) (ADK9)
   AMP + dGTP <-> ADP + dGDP  (cytoplasm)
   Genes: 357544.13.621_17.peg

26. Nucleoside-Diphosphate Kinase (ATP:dGDP) (NDPK5), EC 2.7.4.6
   ATP + dGDP <-> ADP + dGTP  (cytoplasm)
   Genes: HPAG1_RS01005 or ndk [WP_000813730.1]

27. Deoxyuridine Phosphorylase (DURIPP), EC 2.4.2.1, 2.4.2.2, 2.4.2.3, 2.4.2.4
   Deoxyuridine + phosphate <-> 2-Deoxy-D-ribose 1-phosphate + uracil  (cytoplasm)
   Genes: HPAG1_RS05660 or WP_000725426.1 or WP_000187684.1

28. Nucleoside-Diphosphate Kinase (ATP:GDP) (NDPK1), EC 2.7.4.6
   ATP + GDP <-> ADP + GTP  (cytoplasm)
   Genes: HPAG1_RS01005 or ndk [WP_000813730.1]

29. Nucleoside-Diphosphate Kinase (ATP:DIDP) (NDPK10), EC 2.7.4.6
   ATP + dIDP <-> ADP + dITP(4-)  (cytoplasm)
   Genes: ndk [WP_000813730.1]

30. Nucleoside-Diphosphate Kinase (ATP:IDP) (NDPK9), EC 2.7.4.6
   ATP + IDP(3-) <-> ADP + ITP(3-)  (cytoplasm)
   Genes: HPAG1_RS01005 or ndk [WP_000813730.1]

31. ATP:nucleoside-phosphate phosphotransferase (NPPH)
   ATP + Nucleoside phosphate <-> ADP + Nucleoside diphosphate  (cytoplasm)
   Genes: WP_000551229.1 or HPAG1_RS01680

32. guanosine-3,5-bis(diphosphate) 3-diphosphatase (PPGPPDP), EC 3.1.7.2
   H2O + Guanosine 3,5-bis(diphosphate) -> GDP + Diphosphate  (cytoplasm)
   Genes: HPAG1_RS03830

33. Purine-Nucleoside Phosphorylase (Adenosine) (PUNP1), EC 2.4.2.1
   Adenosine + phosphate <-> Adenine + alpha-D-Ribose 1-phosphate  (cytoplasm)
   Genes: HPAG1_RS05660 or WP_000187684.1 or WP_000725426.1

34. Purine-Nucleoside Phosphorylase (Xanthosine) (PUNP7), EC 2.4.2.-, 2.4.2.1
   phosphate + xanthosine <-> alpha-D-Ribose 1-phosphate + Xanthine  (cytoplasm)
   Genes: HPAG1_RS05660 or WP_000187684.1 or WP_000725426.1

35. Ribonucleoside-Diphosphate Reductase (ADP) (RNDR1), EC 1.17.4.1
   ADP + Reduced thioredoxin -> dADP + H2O + Oxidized thioredoxin  (cytoplasm)
   Genes: HPAG1_RS05210 or HPAG1_RS03340

36. adenylate kinase (dATP) (ADK7)
   AMP + dATP <-> ADP + dADP  (cytoplasm)
   Genes: 357544.13.621_17.peg

37. guanylate kinase (GMPdATP) (GK2), EC 2.7.4.8
   dATP + GMP <-> dADP + GDP  (cytoplasm)
   Genes: WP_000551229.1 or HPAG1_RS01680

38. Nucleoside-Diphosphate Kinase (ATP:dADP) (NDPK8), EC 2.7.4.6
   ATP + dADP <-> ADP + dATP  (cytoplasm)
   Genes: HPAG1_RS01005 or ndk [WP_000813730.1]

39. ATP:AMP Phosphotransferase Ec:2.7.4.11 (r0345)
   ATP + dAMP(2-) <-> ADP + dADP  (cytoplasm)
   Genes: WP_000811295.1 or HPAG1_RS03040

40. Ribonucleoside-Diphosphate Reductase (GDP) (RNDR2), EC 1.17.4.1
   GDP + Reduced thioredoxin -> dGDP + H2O + Oxidized thioredoxin  (cytoplasm)
   Genes: HPAG1_RS05210 or HPAG1_RS03340

41. Ribonucleoside-Diphosphate Reductase (UDP) (RNDR4), EC 1.17.4.1
   Reduced thioredoxin + UDP -> dUDP + H2O + Oxidized thioredoxin  (cytoplasm)
   Genes: HPAG1_RS05210 or HPAG1_RS03340

42. Sulfate Adenylyltransferase (SADT), EC 2.7.7.4
   ATP + H+ + sulfate -> 5-adenylyl sulfate(2-) + Diphosphate  (cytoplasm)
   Genes: 357544.13.829_11.peg

43. Thymidylate Synthase (TMDS), EC 2.1.1.45
   dUMP + 5,10-Methylenetetrahydrofolate -> 7,8-Dihydrofolate + dTMP  (cytoplasm)

44. DTMP Kinase (DTMPK), EC 2.7.4.12, 2.7.4.13, 2.7.4.9
   ATP + dTMP -> ADP + dTDP  (cytoplasm)
   Genes: HPAG1_RS07285 or WP_000289766.1

45. adenylate kinase (dTTP) (ADK10)
   AMP + dTTP <-> ADP + dTDP  (cytoplasm)
   Genes: 357544.13.621_17.peg

46. Nucleoside-Diphosphate Kinase (ATP:dTDP) (NDPK4), EC 2.7.4.6
   ATP + dTDP <-> ADP + dTTP  (cytoplasm)
   Genes: HPAG1_RS01005 or ndk [WP_000813730.1]

47. UMP Kinase (UMPK), EC 2.7.4.14, 2.7.4.22, 2.7.4.4
   ATP + UMP <-> ADP + UDP  (cytoplasm)
   Genes: HPAG1_RS03040 or WP_000811295.1 or HPAG1_RS01680 or WP_000551229.1

48. Adenylosuccinate Synthase (ADSS), EC 6.3.4.4
   L-aspartate + GTP + IMP -> N6-(1,2-Dicarboxyethyl)-AMP + GDP + 2 H+ + phosphate  (cytoplasm)
   Genes: 357544.13.270.peg

49. Guanylate Kinase (GMP:ATP) (GK1), EC 2.7.4.8
   ATP + GMP <-> ADP + GDP  (cytoplasm)
   Genes: HPAG1_RS01680 or WP_000551229.1 or WP_000551229.1 or HPAG1_RS01680

50. GMP Reductase (GMPR), EC 1.7.1.7
   GMP + 2 H+ + NADPH -> IMP + NADP+ + Ammonium  (cytoplasm)
   Genes: 357544.13.869.peg

51. IMP Dehydrogenase (IMPD), EC 1.1.1.205
   H2O + IMP + NAD+ -> H+ + NADH + Xanthosine 5-phosphate  (cytoplasm)
   Genes: 357544.13.1023_21.peg

52. GMP Synthase (GMPS2), EC 6.3.5.2
   ATP + L-glutamine + H2O + Xanthosine 5-phosphate -> AMP + L-glutamate + GMP + 2 H+ + Diphosphate  (cytoplasm)
   Genes: 357544.13.846_17.peg

Genes: HPAG1_RS00560, WP_001228593.1, 357544.13.621_17.peg, WP_000811295.1, HPAG1_RS03040, WP_000243275.1, HPAG1_RS04115, 357544.13.270.peg, HPAG1_RS01785, WP_000523102.1, HPAG1_RS05170, WP_000551229.1, HPAG1_RS01680, HPAG1_RS07285, WP_000289766.1, HPAG1_RS05660, WP_000725426.1, WP_000187684.1, 357544.13.869.peg, 357544.13.846_17.peg, 357544.13.1023_21.peg, HPAG1_RS01005, ndk, 357544.13.203_16.peg, HPAG1_RS03830, HPAG1_RS05210, HPAG1_RS03340, 357544.13.829_11.peg